One subsystem of GCF_001425355 (apachecolab/GEM-Generation-Pipeline), a genome-scale metabolic model of an organism or community that the file does not name: 4 reactions and 3 genes.
The model file names no subsystems; reactions are grouped by the subsystem or pathway that their identifiers have in BiGG, VMH, KEGG or MetaCyc, so a group may be only a fragment of its pathway.

reaction | equation | compartment | EC | gene rule | PMID
GALt2_3 | Beta D-Galactose [extracellular space] + H+ [extracellular space] => Beta D-Galactose [cytosol] + H+ [cytosol] | several | - | - | -
NAt6 | H+ [extracellular space] + Sodium [extracellular space] => H+ [cytosol] + Sodium [cytosol] | several | - | WP_055988317.1 | -
D sorbitol transport in via proton symport | H+ [extracellular space] + D-Sorbitol [extracellular space] => H+ [cytosol] + D-Sorbitol [cytosol] | several | - | WP_055987732.1 | -
Major Facilitator(MFS) TCDB:2.A.18.6.3 | L-Aspartate [extracellular space] + Sodium [extracellular space] => L-Aspartate [cytosol] + Sodium [cytosol] | several | - | WP_055988107.1 | -

Genes: WP_055988317.1, WP_055987732.1, WP_055988107.1

Subsystem: Secondary transporters